Diacylglycerol O-acyltransferase (Diacylglycerol O-acyltransferase 1, Dgat1, UniProt Q9ERM3) (part 27 of 33)

Organism: Rattus norvegicus

Reactions catalysed
DG(22:0/14:0/0:0) + Isoheneicosanoyl-CoA => TG(22:0/14:0/i-21:0) + Coenzyme A
DG(22:0/14:0/0:0) + Isodocosanoyl-CoA => TG(22:0/14:0/i-22:0) + Coenzyme A
DG(22:0/14:0/0:0) + Isotetracosanoyl-CoA => TG(22:0/14:0/i-24:0) + Coenzyme A
DG(22:0/15:0/0:0) + Anteisotridecanoyl-CoA => TG(22:0/15:0/a-13:0) + Coenzyme A
DG(22:0/15:0/0:0) + Anteisopentadecanoyl-CoA => TG(22:0/15:0/a-15:0) + Coenzyme A
DG(22:0/15:0/0:0) + Anteisoheptadecanoyl-CoA => TG(22:0/15:0/a-17:0) + Coenzyme A
DG(22:0/15:0/0:0) + Anteisoheneicosanoyl-CoA => TG(22:0/15:0/a-21:0) + Coenzyme A
DG(22:0/15:0/0:0) + Anteisopentacosanoyl-CoA => TG(22:0/15:0/a-25:0) + Coenzyme A
DG(22:0/15:0/0:0) + Isododecanoyl-CoA => TG(22:0/15:0/i-12:0) + Coenzyme A
DG(22:0/15:0/0:0) + Isotridecanoyl-CoA => TG(22:0/15:0/i-13:0) + Coenzyme A
DG(22:0/15:0/0:0) + Isotetradecanoyl-CoA => TG(22:0/15:0/i-14:0) + Coenzyme A
DG(22:0/15:0/0:0) + Isopentadecanoyl-CoA => TG(22:0/15:0/i-15:0) + Coenzyme A
DG(22:0/15:0/0:0) + Isohexadecanoyl-CoA => TG(22:0/15:0/i-16:0) + Coenzyme A
DG(22:0/15:0/0:0) + Isoheptadecanoyl-CoA => TG(22:0/15:0/i-17:0) + Coenzyme A
DG(22:0/15:0/0:0) + Isooctadecanoyl-CoA => TG(22:0/15:0/i-18:0) + Coenzyme A
DG(22:0/15:0/0:0) + Isononadecanoyl-CoA => TG(22:0/15:0/i-19:0) + Coenzyme A
DG(22:0/15:0/0:0) + Isoeicosanoyl-CoA => TG(22:0/15:0/i-20:0) + Coenzyme A
DG(22:0/15:0/0:0) + Isoheneicosanoyl-CoA => TG(22:0/15:0/i-21:0) + Coenzyme A
DG(22:0/15:0/0:0) + Isodocosanoyl-CoA => TG(22:0/15:0/i-22:0) + Coenzyme A
DG(22:0/15:0/0:0) + Isotetracosanoyl-CoA => TG(22:0/15:0/i-24:0) + Coenzyme A
DG(22:0/16:0/0:0) + Anteisotridecanoyl-CoA => TG(22:0/16:0/a-13:0) + Coenzyme A
DG(22:0/16:0/0:0) + Anteisopentadecanoyl-CoA => TG(22:0/16:0/a-15:0) + Coenzyme A
DG(22:0/16:0/0:0) + Anteisoheptadecanoyl-CoA => TG(22:0/16:0/a-17:0) + Coenzyme A
DG(22:0/16:0/0:0) + Anteisoheneicosanoyl-CoA => TG(22:0/16:0/a-21:0) + Coenzyme A
DG(22:0/16:0/0:0) + Anteisopentacosanoyl-CoA => TG(22:0/16:0/a-25:0) + Coenzyme A
DG(22:0/16:0/0:0) + Isododecanoyl-CoA => TG(22:0/16:0/i-12:0) + Coenzyme A
DG(22:0/16:0/0:0) + Isotridecanoyl-CoA => TG(22:0/16:0/i-13:0) + Coenzyme A
DG(22:0/16:0/0:0) + Isotetradecanoyl-CoA => TG(22:0/16:0/i-14:0) + Coenzyme A
DG(22:0/16:0/0:0) + Isopentadecanoyl-CoA => TG(22:0/16:0/i-15:0) + Coenzyme A
DG(22:0/16:0/0:0) + Isohexadecanoyl-CoA => TG(22:0/16:0/i-16:0) + Coenzyme A
DG(22:0/16:0/0:0) + Isoheptadecanoyl-CoA => TG(22:0/16:0/i-17:0) + Coenzyme A
DG(22:0/16:0/0:0) + Isooctadecanoyl-CoA => TG(22:0/16:0/i-18:0) + Coenzyme A
DG(22:0/16:0/0:0) + Isononadecanoyl-CoA => TG(22:0/16:0/i-19:0) + Coenzyme A
DG(22:0/16:0/0:0) + Isoeicosanoyl-CoA => TG(22:0/16:0/i-20:0) + Coenzyme A
DG(22:0/16:0/0:0) + Isoheneicosanoyl-CoA => TG(22:0/16:0/i-21:0) + Coenzyme A
DG(22:0/16:0/0:0) + Isodocosanoyl-CoA => TG(22:0/16:0/i-22:0) + Coenzyme A
DG(22:0/16:0/0:0) + Isotetracosanoyl-CoA => TG(22:0/16:0/i-24:0) + Coenzyme A
DG(22:0/17:0/0:0) + Anteisotridecanoyl-CoA => TG(22:0/17:0/a-13:0) + Coenzyme A
DG(22:0/17:0/0:0) + Anteisopentadecanoyl-CoA => TG(22:0/17:0/a-15:0) + Coenzyme A
DG(22:0/17:0/0:0) + Anteisoheptadecanoyl-CoA => TG(22:0/17:0/a-17:0) + Coenzyme A
DG(22:0/17:0/0:0) + Anteisoheneicosanoyl-CoA => TG(22:0/17:0/a-21:0) + Coenzyme A
DG(22:0/17:0/0:0) + Anteisopentacosanoyl-CoA => TG(22:0/17:0/a-25:0) + Coenzyme A
DG(22:0/17:0/0:0) + Isododecanoyl-CoA => TG(22:0/17:0/i-12:0) + Coenzyme A
DG(22:0/17:0/0:0) + Isotridecanoyl-CoA => TG(22:0/17:0/i-13:0) + Coenzyme A
DG(22:0/17:0/0:0) + Isotetradecanoyl-CoA => TG(22:0/17:0/i-14:0) + Coenzyme A
DG(22:0/17:0/0:0) + Isopentadecanoyl-CoA => TG(22:0/17:0/i-15:0) + Coenzyme A
DG(22:0/17:0/0:0) + Isohexadecanoyl-CoA => TG(22:0/17:0/i-16:0) + Coenzyme A
DG(22:0/17:0/0:0) + Isoheptadecanoyl-CoA => TG(22:0/17:0/i-17:0) + Coenzyme A
DG(22:0/17:0/0:0) + Isooctadecanoyl-CoA => TG(22:0/17:0/i-18:0) + Coenzyme A
DG(22:0/17:0/0:0) + Isononadecanoyl-CoA => TG(22:0/17:0/i-19:0) + Coenzyme A
DG(22:0/17:0/0:0) + Isoeicosanoyl-CoA => TG(22:0/17:0/i-20:0) + Coenzyme A
DG(22:0/17:0/0:0) + Isoheneicosanoyl-CoA => TG(22:0/17:0/i-21:0) + Coenzyme A
DG(22:0/17:0/0:0) + Isodocosanoyl-CoA => TG(22:0/17:0/i-22:0) + Coenzyme A
DG(22:0/17:0/0:0) + Isotetracosanoyl-CoA => TG(22:0/17:0/i-24:0) + Coenzyme A
DG(22:0/18:0/0:0) + Anteisotridecanoyl-CoA => TG(22:0/18:0/a-13:0) + Coenzyme A
DG(22:0/18:0/0:0) + Anteisopentadecanoyl-CoA => TG(22:0/18:0/a-15:0) + Coenzyme A
DG(22:0/18:0/0:0) + Anteisoheptadecanoyl-CoA => TG(22:0/18:0/a-17:0) + Coenzyme A
DG(22:0/18:0/0:0) + Anteisoheneicosanoyl-CoA => TG(22:0/18:0/a-21:0) + Coenzyme A
DG(22:0/18:0/0:0) + Anteisopentacosanoyl-CoA => TG(22:0/18:0/a-25:0) + Coenzyme A
DG(22:0/18:0/0:0) + Isododecanoyl-CoA => TG(22:0/18:0/i-12:0) + Coenzyme A
DG(22:0/18:0/0:0) + Isotridecanoyl-CoA => TG(22:0/18:0/i-13:0) + Coenzyme A
DG(22:0/18:0/0:0) + Isotetradecanoyl-CoA => TG(22:0/18:0/i-14:0) + Coenzyme A
DG(22:0/18:0/0:0) + Isopentadecanoyl-CoA => TG(22:0/18:0/i-15:0) + Coenzyme A
DG(22:0/18:0/0:0) + Isohexadecanoyl-CoA => TG(22:0/18:0/i-16:0) + Coenzyme A
DG(22:0/18:0/0:0) + Isoheptadecanoyl-CoA => TG(22:0/18:0/i-17:0) + Coenzyme A
DG(22:0/18:0/0:0) + Isooctadecanoyl-CoA => TG(22:0/18:0/i-18:0) + Coenzyme A
DG(22:0/18:0/0:0) + Isononadecanoyl-CoA => TG(22:0/18:0/i-19:0) + Coenzyme A
DG(22:0/18:0/0:0) + Isoeicosanoyl-CoA => TG(22:0/18:0/i-20:0) + Coenzyme A
DG(22:0/18:0/0:0) + Isoheneicosanoyl-CoA => TG(22:0/18:0/i-21:0) + Coenzyme A
DG(22:0/18:0/0:0) + Isodocosanoyl-CoA => TG(22:0/18:0/i-22:0) + Coenzyme A
DG(22:0/18:0/0:0) + Isotetracosanoyl-CoA => TG(22:0/18:0/i-24:0) + Coenzyme A
DG(22:0/22:0/0:0) + Anteisotridecanoyl-CoA => TG(22:0/22:0/a-13:0) + Coenzyme A
DG(22:0/22:0/0:0) + Anteisopentadecanoyl-CoA => TG(22:0/22:0/a-15:0) + Coenzyme A
DG(22:0/22:0/0:0) + Anteisoheptadecanoyl-CoA => TG(22:0/22:0/a-17:0) + Coenzyme A
DG(22:0/22:0/0:0) + Anteisoheneicosanoyl-CoA => TG(22:0/22:0/a-21:0) + Coenzyme A
DG(22:0/22:0/0:0) + Anteisopentacosanoyl-CoA => TG(22:0/22:0/a-25:0) + Coenzyme A
DG(22:0/22:0/0:0) + Isododecanoyl-CoA => TG(22:0/22:0/i-12:0) + Coenzyme A
DG(22:0/22:0/0:0) + Isotridecanoyl-CoA => TG(22:0/22:0/i-13:0) + Coenzyme A
DG(22:0/22:0/0:0) + Isotetradecanoyl-CoA => TG(22:0/22:0/i-14:0) + Coenzyme A
DG(22:0/22:0/0:0) + Isopentadecanoyl-CoA => TG(22:0/22:0/i-15:0) + Coenzyme A
DG(22:0/22:0/0:0) + Isohexadecanoyl-CoA => TG(22:0/22:0/i-16:0) + Coenzyme A
DG(22:0/22:0/0:0) + Isoheptadecanoyl-CoA => TG(22:0/22:0/i-17:0) + Coenzyme A
DG(22:0/22:0/0:0) + Isooctadecanoyl-CoA => TG(22:0/22:0/i-18:0) + Coenzyme A
DG(22:0/22:0/0:0) + Isononadecanoyl-CoA => TG(22:0/22:0/i-19:0) + Coenzyme A
DG(22:0/22:0/0:0) + Isoeicosanoyl-CoA => TG(22:0/22:0/i-20:0) + Coenzyme A
DG(22:0/22:0/0:0) + Isoheneicosanoyl-CoA => TG(22:0/22:0/i-21:0) + Coenzyme A
DG(22:0/22:0/0:0) + Isodocosanoyl-CoA => TG(22:0/22:0/i-22:0) + Coenzyme A
DG(22:0/22:0/0:0) + Isotetracosanoyl-CoA => TG(22:0/22:0/i-24:0) + Coenzyme A
DG(22:0/8:0/0:0) + Anteisotridecanoyl-CoA => TG(22:0/8:0/a-13:0) + Coenzyme A
DG(22:0/8:0/0:0) + Anteisopentadecanoyl-CoA => TG(22:0/8:0/a-15:0) + Coenzyme A
DG(22:0/8:0/0:0) + Anteisoheptadecanoyl-CoA => TG(22:0/8:0/a-17:0) + Coenzyme A
DG(22:0/8:0/0:0) + Anteisoheneicosanoyl-CoA => TG(22:0/8:0/a-21:0) + Coenzyme A
DG(22:0/8:0/0:0) + Anteisopentacosanoyl-CoA => TG(22:0/8:0/a-25:0) + Coenzyme A
DG(22:0/8:0/0:0) + Isododecanoyl-CoA => TG(22:0/8:0/i-12:0) + Coenzyme A
DG(22:0/8:0/0:0) + Isotridecanoyl-CoA => TG(22:0/8:0/i-13:0) + Coenzyme A
DG(22:0/8:0/0:0) + Isotetradecanoyl-CoA => TG(22:0/8:0/i-14:0) + Coenzyme A
DG(22:0/8:0/0:0) + Isopentadecanoyl-CoA => TG(22:0/8:0/i-15:0) + Coenzyme A
DG(22:0/8:0/0:0) + Isohexadecanoyl-CoA => TG(22:0/8:0/i-16:0) + Coenzyme A
DG(22:0/8:0/0:0) + Isoheptadecanoyl-CoA => TG(22:0/8:0/i-17:0) + Coenzyme A
DG(22:0/8:0/0:0) + Isooctadecanoyl-CoA => TG(22:0/8:0/i-18:0) + Coenzyme A
DG(22:0/8:0/0:0) + Isononadecanoyl-CoA => TG(22:0/8:0/i-19:0) + Coenzyme A
DG(22:0/8:0/0:0) + Isoeicosanoyl-CoA => TG(22:0/8:0/i-20:0) + Coenzyme A
DG(22:0/8:0/0:0) + Isoheneicosanoyl-CoA => TG(22:0/8:0/i-21:0) + Coenzyme A
DG(22:0/8:0/0:0) + Isodocosanoyl-CoA => TG(22:0/8:0/i-22:0) + Coenzyme A
DG(22:0/8:0/0:0) + Isotetracosanoyl-CoA => TG(22:0/8:0/i-24:0) + Coenzyme A
DG(22:0/a-13:0/0:0) + Anteisotridecanoyl-CoA => TG(22:0/a-13:0/a-13:0) + Coenzyme A
DG(22:0/a-13:0/0:0) + Anteisopentadecanoyl-CoA => TG(22:0/a-13:0/a-15:0) + Coenzyme A
DG(22:0/a-13:0/0:0) + Anteisoheptadecanoyl-CoA => TG(22:0/a-13:0/a-17:0) + Coenzyme A
DG(22:0/a-13:0/0:0) + Anteisoheneicosanoyl-CoA => TG(22:0/a-13:0/a-21:0) + Coenzyme A
DG(22:0/a-13:0/0:0) + Anteisopentacosanoyl-CoA => TG(22:0/a-13:0/a-25:0) + Coenzyme A
DG(22:0/a-13:0/0:0) + Isododecanoyl-CoA => TG(22:0/a-13:0/i-12:0) + Coenzyme A
DG(22:0/a-13:0/0:0) + Isotridecanoyl-CoA => TG(22:0/a-13:0/i-13:0) + Coenzyme A
DG(22:0/a-13:0/0:0) + Isotetradecanoyl-CoA => TG(22:0/a-13:0/i-14:0) + Coenzyme A
DG(22:0/a-13:0/0:0) + Isopentadecanoyl-CoA => TG(22:0/a-13:0/i-15:0) + Coenzyme A
DG(22:0/a-13:0/0:0) + Isohexadecanoyl-CoA => TG(22:0/a-13:0/i-16:0) + Coenzyme A
DG(22:0/a-13:0/0:0) + Isoheptadecanoyl-CoA => TG(22:0/a-13:0/i-17:0) + Coenzyme A
DG(22:0/a-13:0/0:0) + Isooctadecanoyl-CoA => TG(22:0/a-13:0/i-18:0) + Coenzyme A
DG(22:0/a-13:0/0:0) + Isononadecanoyl-CoA => TG(22:0/a-13:0/i-19:0) + Coenzyme A
DG(22:0/a-13:0/0:0) + Isoeicosanoyl-CoA => TG(22:0/a-13:0/i-20:0) + Coenzyme A
DG(22:0/a-13:0/0:0) + Isoheneicosanoyl-CoA => TG(22:0/a-13:0/i-21:0) + Coenzyme A
DG(22:0/a-13:0/0:0) + Isodocosanoyl-CoA => TG(22:0/a-13:0/i-22:0) + Coenzyme A
DG(22:0/a-13:0/0:0) + Isotetracosanoyl-CoA => TG(22:0/a-13:0/i-24:0) + Coenzyme A
DG(22:0/a-15:0/0:0) + Anteisopentadecanoyl-CoA => TG(22:0/a-15:0/a-15:0) + Coenzyme A
DG(22:0/a-15:0/0:0) + Anteisoheptadecanoyl-CoA => TG(22:0/a-15:0/a-17:0) + Coenzyme A
DG(22:0/a-15:0/0:0) + Anteisoheneicosanoyl-CoA => TG(22:0/a-15:0/a-21:0) + Coenzyme A
DG(22:0/a-15:0/0:0) + Anteisopentacosanoyl-CoA => TG(22:0/a-15:0/a-25:0) + Coenzyme A
DG(22:0/a-15:0/0:0) + Isododecanoyl-CoA => TG(22:0/a-15:0/i-12:0) + Coenzyme A
DG(22:0/a-15:0/0:0) + Isotridecanoyl-CoA => TG(22:0/a-15:0/i-13:0) + Coenzyme A
DG(22:0/a-15:0/0:0) + Isotetradecanoyl-CoA => TG(22:0/a-15:0/i-14:0) + Coenzyme A
DG(22:0/a-15:0/0:0) + Isopentadecanoyl-CoA => TG(22:0/a-15:0/i-15:0) + Coenzyme A
DG(22:0/a-15:0/0:0) + Isohexadecanoyl-CoA => TG(22:0/a-15:0/i-16:0) + Coenzyme A
DG(22:0/a-15:0/0:0) + Isoheptadecanoyl-CoA => TG(22:0/a-15:0/i-17:0) + Coenzyme A
DG(22:0/a-15:0/0:0) + Isooctadecanoyl-CoA => TG(22:0/a-15:0/i-18:0) + Coenzyme A
DG(22:0/a-15:0/0:0) + Isononadecanoyl-CoA => TG(22:0/a-15:0/i-19:0) + Coenzyme A
DG(22:0/a-15:0/0:0) + Isoeicosanoyl-CoA => TG(22:0/a-15:0/i-20:0) + Coenzyme A
DG(22:0/a-15:0/0:0) + Isoheneicosanoyl-CoA => TG(22:0/a-15:0/i-21:0) + Coenzyme A
DG(22:0/a-15:0/0:0) + Isodocosanoyl-CoA => TG(22:0/a-15:0/i-22:0) + Coenzyme A
DG(22:0/a-15:0/0:0) + Isotetracosanoyl-CoA => TG(22:0/a-15:0/i-24:0) + Coenzyme A
DG(22:0/a-17:0/0:0) + Anteisoheptadecanoyl-CoA => TG(22:0/a-17:0/a-17:0) + Coenzyme A
DG(22:0/a-17:0/0:0) + Anteisoheneicosanoyl-CoA => TG(22:0/a-17:0/a-21:0) + Coenzyme A
DG(22:0/a-17:0/0:0) + Anteisopentacosanoyl-CoA => TG(22:0/a-17:0/a-25:0) + Coenzyme A
DG(22:0/a-17:0/0:0) + Isododecanoyl-CoA => TG(22:0/a-17:0/i-12:0) + Coenzyme A
DG(22:0/a-17:0/0:0) + Isotridecanoyl-CoA => TG(22:0/a-17:0/i-13:0) + Coenzyme A
DG(22:0/a-17:0/0:0) + Isotetradecanoyl-CoA => TG(22:0/a-17:0/i-14:0) + Coenzyme A
DG(22:0/a-17:0/0:0) + Isopentadecanoyl-CoA => TG(22:0/a-17:0/i-15:0) + Coenzyme A
DG(22:0/a-17:0/0:0) + Isohexadecanoyl-CoA => TG(22:0/a-17:0/i-16:0) + Coenzyme A
DG(22:0/a-17:0/0:0) + Isoheptadecanoyl-CoA => TG(22:0/a-17:0/i-17:0) + Coenzyme A
DG(22:0/a-17:0/0:0) + Isooctadecanoyl-CoA => TG(22:0/a-17:0/i-18:0) + Coenzyme A
DG(22:0/a-17:0/0:0) + Isononadecanoyl-CoA => TG(22:0/a-17:0/i-19:0) + Coenzyme A
DG(22:0/a-17:0/0:0) + Isoeicosanoyl-CoA => TG(22:0/a-17:0/i-20:0) + Coenzyme A
DG(22:0/a-17:0/0:0) + Isoheneicosanoyl-CoA => TG(22:0/a-17:0/i-21:0) + Coenzyme A
DG(22:0/a-17:0/0:0) + Isodocosanoyl-CoA => TG(22:0/a-17:0/i-22:0) + Coenzyme A
DG(22:0/a-17:0/0:0) + Isotetracosanoyl-CoA => TG(22:0/a-17:0/i-24:0) + Coenzyme A
DG(22:0/a-21:0/0:0) + Anteisoheneicosanoyl-CoA => TG(22:0/a-21:0/a-21:0) + Coenzyme A
DG(22:0/a-21:0/0:0) + Anteisopentacosanoyl-CoA => TG(22:0/a-21:0/a-25:0) + Coenzyme A
DG(22:0/a-21:0/0:0) + Isododecanoyl-CoA => TG(22:0/a-21:0/i-12:0) + Coenzyme A
DG(22:0/a-21:0/0:0) + Isotridecanoyl-CoA => TG(22:0/a-21:0/i-13:0) + Coenzyme A
DG(22:0/a-21:0/0:0) + Isotetradecanoyl-CoA => TG(22:0/a-21:0/i-14:0) + Coenzyme A
DG(22:0/a-21:0/0:0) + Isopentadecanoyl-CoA => TG(22:0/a-21:0/i-15:0) + Coenzyme A
DG(22:0/a-21:0/0:0) + Isohexadecanoyl-CoA => TG(22:0/a-21:0/i-16:0) + Coenzyme A
DG(22:0/a-21:0/0:0) + Isoheptadecanoyl-CoA => TG(22:0/a-21:0/i-17:0) + Coenzyme A
DG(22:0/a-21:0/0:0) + Isooctadecanoyl-CoA => TG(22:0/a-21:0/i-18:0) + Coenzyme A
DG(22:0/a-21:0/0:0) + Isononadecanoyl-CoA => TG(22:0/a-21:0/i-19:0) + Coenzyme A
DG(22:0/a-21:0/0:0) + Isoeicosanoyl-CoA => TG(22:0/a-21:0/i-20:0) + Coenzyme A
DG(22:0/a-21:0/0:0) + Isoheneicosanoyl-CoA => TG(22:0/a-21:0/i-21:0) + Coenzyme A
DG(22:0/a-21:0/0:0) + Isodocosanoyl-CoA => TG(22:0/a-21:0/i-22:0) + Coenzyme A
DG(22:0/a-21:0/0:0) + Isotetracosanoyl-CoA => TG(22:0/a-21:0/i-24:0) + Coenzyme A
DG(22:0/a-25:0/0:0) + Anteisopentacosanoyl-CoA => TG(22:0/a-25:0/a-25:0) + Coenzyme A
DG(22:0/a-25:0/0:0) + Isododecanoyl-CoA => TG(22:0/a-25:0/i-12:0) + Coenzyme A
DG(22:0/a-25:0/0:0) + Isotridecanoyl-CoA => TG(22:0/a-25:0/i-13:0) + Coenzyme A
DG(22:0/a-25:0/0:0) + Isotetradecanoyl-CoA => TG(22:0/a-25:0/i-14:0) + Coenzyme A
DG(22:0/a-25:0/0:0) + Isopentadecanoyl-CoA => TG(22:0/a-25:0/i-15:0) + Coenzyme A
DG(22:0/a-25:0/0:0) + Isohexadecanoyl-CoA => TG(22:0/a-25:0/i-16:0) + Coenzyme A
DG(22:0/a-25:0/0:0) + Isoheptadecanoyl-CoA => TG(22:0/a-25:0/i-17:0) + Coenzyme A
DG(22:0/a-25:0/0:0) + Isooctadecanoyl-CoA => TG(22:0/a-25:0/i-18:0) + Coenzyme A
DG(22:0/a-25:0/0:0) + Isononadecanoyl-CoA => TG(22:0/a-25:0/i-19:0) + Coenzyme A
DG(22:0/a-25:0/0:0) + Isoeicosanoyl-CoA => TG(22:0/a-25:0/i-20:0) + Coenzyme A
DG(22:0/a-25:0/0:0) + Isoheneicosanoyl-CoA => TG(22:0/a-25:0/i-21:0) + Coenzyme A
DG(22:0/a-25:0/0:0) + Isodocosanoyl-CoA => TG(22:0/a-25:0/i-22:0) + Coenzyme A
DG(22:0/a-25:0/0:0) + Isotetracosanoyl-CoA => TG(22:0/a-25:0/i-24:0) + Coenzyme A
DG(22:0/i-12:0/0:0) + Isododecanoyl-CoA => TG(22:0/i-12:0/i-12:0) + Coenzyme A
DG(22:0/i-12:0/0:0) + Isotridecanoyl-CoA => TG(22:0/i-12:0/i-13:0) + Coenzyme A
DG(22:0/i-12:0/0:0) + Isotetradecanoyl-CoA => TG(22:0/i-12:0/i-14:0) + Coenzyme A
DG(22:0/i-12:0/0:0) + Isopentadecanoyl-CoA => TG(22:0/i-12:0/i-15:0) + Coenzyme A
DG(22:0/i-12:0/0:0) + Isohexadecanoyl-CoA => TG(22:0/i-12:0/i-16:0) + Coenzyme A
DG(22:0/i-12:0/0:0) + Isoheptadecanoyl-CoA => TG(22:0/i-12:0/i-17:0) + Coenzyme A
DG(22:0/i-12:0/0:0) + Isooctadecanoyl-CoA => TG(22:0/i-12:0/i-18:0) + Coenzyme A
DG(22:0/i-12:0/0:0) + Isononadecanoyl-CoA => TG(22:0/i-12:0/i-19:0) + Coenzyme A
DG(22:0/i-12:0/0:0) + Isoeicosanoyl-CoA => TG(22:0/i-12:0/i-20:0) + Coenzyme A
DG(22:0/i-12:0/0:0) + Isoheneicosanoyl-CoA => TG(22:0/i-12:0/i-21:0) + Coenzyme A
DG(22:0/i-12:0/0:0) + Isodocosanoyl-CoA => TG(22:0/i-12:0/i-22:0) + Coenzyme A
DG(22:0/i-12:0/0:0) + Isotetracosanoyl-CoA => TG(22:0/i-12:0/i-24:0) + Coenzyme A
DG(22:0/i-13:0/0:0) + Isotridecanoyl-CoA => TG(22:0/i-13:0/i-13:0) + Coenzyme A
DG(22:0/i-13:0/0:0) + Isotetradecanoyl-CoA => TG(22:0/i-13:0/i-14:0) + Coenzyme A
DG(22:0/i-13:0/0:0) + Isopentadecanoyl-CoA => TG(22:0/i-13:0/i-15:0) + Coenzyme A
DG(22:0/i-13:0/0:0) + Isohexadecanoyl-CoA => TG(22:0/i-13:0/i-16:0) + Coenzyme A
DG(22:0/i-13:0/0:0) + Isoheptadecanoyl-CoA => TG(22:0/i-13:0/i-17:0) + Coenzyme A
DG(22:0/i-13:0/0:0) + Isooctadecanoyl-CoA => TG(22:0/i-13:0/i-18:0) + Coenzyme A
DG(22:0/i-13:0/0:0) + Isononadecanoyl-CoA => TG(22:0/i-13:0/i-19:0) + Coenzyme A
DG(22:0/i-13:0/0:0) + Isoeicosanoyl-CoA => TG(22:0/i-13:0/i-20:0) + Coenzyme A
DG(22:0/i-13:0/0:0) + Isoheneicosanoyl-CoA => TG(22:0/i-13:0/i-21:0) + Coenzyme A
DG(22:0/i-13:0/0:0) + Isodocosanoyl-CoA => TG(22:0/i-13:0/i-22:0) + Coenzyme A
DG(22:0/i-13:0/0:0) + Isotetracosanoyl-CoA => TG(22:0/i-13:0/i-24:0) + Coenzyme A
DG(22:0/i-14:0/0:0) + Isotetradecanoyl-CoA => TG(22:0/i-14:0/i-14:0) + Coenzyme A
DG(22:0/i-14:0/0:0) + Isopentadecanoyl-CoA => TG(22:0/i-14:0/i-15:0) + Coenzyme A
DG(22:0/i-14:0/0:0) + Isohexadecanoyl-CoA => TG(22:0/i-14:0/i-16:0) + Coenzyme A
DG(22:0/i-14:0/0:0) + Isoheptadecanoyl-CoA => TG(22:0/i-14:0/i-17:0) + Coenzyme A
DG(22:0/i-14:0/0:0) + Isooctadecanoyl-CoA => TG(22:0/i-14:0/i-18:0) + Coenzyme A
DG(22:0/i-14:0/0:0) + Isononadecanoyl-CoA => TG(22:0/i-14:0/i-19:0) + Coenzyme A
DG(22:0/i-14:0/0:0) + Isoeicosanoyl-CoA => TG(22:0/i-14:0/i-20:0) + Coenzyme A
DG(22:0/i-14:0/0:0) + Isoheneicosanoyl-CoA => TG(22:0/i-14:0/i-21:0) + Coenzyme A
DG(22:0/i-14:0/0:0) + Isodocosanoyl-CoA => TG(22:0/i-14:0/i-22:0) + Coenzyme A
DG(22:0/i-14:0/0:0) + Isotetracosanoyl-CoA => TG(22:0/i-14:0/i-24:0) + Coenzyme A
DG(22:0/i-15:0/0:0) + Isopentadecanoyl-CoA => TG(22:0/i-15:0/i-15:0) + Coenzyme A
DG(22:0/i-15:0/0:0) + Isohexadecanoyl-CoA => TG(22:0/i-15:0/i-16:0) + Coenzyme A
DG(22:0/i-15:0/0:0) + Isoheptadecanoyl-CoA => TG(22:0/i-15:0/i-17:0) + Coenzyme A
DG(22:0/i-15:0/0:0) + Isooctadecanoyl-CoA => TG(22:0/i-15:0/i-18:0) + Coenzyme A
DG(22:0/i-15:0/0:0) + Isononadecanoyl-CoA => TG(22:0/i-15:0/i-19:0) + Coenzyme A
DG(22:0/i-15:0/0:0) + Isoeicosanoyl-CoA => TG(22:0/i-15:0/i-20:0) + Coenzyme A
DG(22:0/i-15:0/0:0) + Isoheneicosanoyl-CoA => TG(22:0/i-15:0/i-21:0) + Coenzyme A
DG(22:0/i-15:0/0:0) + Isodocosanoyl-CoA => TG(22:0/i-15:0/i-22:0) + Coenzyme A
DG(22:0/i-15:0/0:0) + Isotetracosanoyl-CoA => TG(22:0/i-15:0/i-24:0) + Coenzyme A
DG(22:0/i-16:0/0:0) + Isohexadecanoyl-CoA => TG(22:0/i-16:0/i-16:0) + Coenzyme A
DG(22:0/i-16:0/0:0) + Isoheptadecanoyl-CoA => TG(22:0/i-16:0/i-17:0) + Coenzyme A
DG(22:0/i-16:0/0:0) + Isooctadecanoyl-CoA => TG(22:0/i-16:0/i-18:0) + Coenzyme A
DG(22:0/i-16:0/0:0) + Isononadecanoyl-CoA => TG(22:0/i-16:0/i-19:0) + Coenzyme A
DG(22:0/i-16:0/0:0) + Isoeicosanoyl-CoA => TG(22:0/i-16:0/i-20:0) + Coenzyme A
DG(22:0/i-16:0/0:0) + Isoheneicosanoyl-CoA => TG(22:0/i-16:0/i-21:0) + Coenzyme A
DG(22:0/i-16:0/0:0) + Isodocosanoyl-CoA => TG(22:0/i-16:0/i-22:0) + Coenzyme A
DG(22:0/i-16:0/0:0) + Isotetracosanoyl-CoA => TG(22:0/i-16:0/i-24:0) + Coenzyme A
DG(22:0/i-17:0/0:0) + Isoheptadecanoyl-CoA => TG(22:0/i-17:0/i-17:0) + Coenzyme A
DG(22:0/i-17:0/0:0) + Isooctadecanoyl-CoA => TG(22:0/i-17:0/i-18:0) + Coenzyme A
DG(22:0/i-17:0/0:0) + Isononadecanoyl-CoA => TG(22:0/i-17:0/i-19:0) + Coenzyme A
DG(22:0/i-17:0/0:0) + Isoeicosanoyl-CoA => TG(22:0/i-17:0/i-20:0) + Coenzyme A
DG(22:0/i-17:0/0:0) + Isoheneicosanoyl-CoA => TG(22:0/i-17:0/i-21:0) + Coenzyme A
DG(22:0/i-17:0/0:0) + Isodocosanoyl-CoA => TG(22:0/i-17:0/i-22:0) + Coenzyme A
DG(22:0/i-17:0/0:0) + Isotetracosanoyl-CoA => TG(22:0/i-17:0/i-24:0) + Coenzyme A
DG(22:0/i-18:0/0:0) + Isooctadecanoyl-CoA => TG(22:0/i-18:0/i-18:0) + Coenzyme A
DG(22:0/i-18:0/0:0) + Isononadecanoyl-CoA => TG(22:0/i-18:0/i-19:0) + Coenzyme A
DG(22:0/i-18:0/0:0) + Isoeicosanoyl-CoA => TG(22:0/i-18:0/i-20:0) + Coenzyme A
DG(22:0/i-18:0/0:0) + Isoheneicosanoyl-CoA => TG(22:0/i-18:0/i-21:0) + Coenzyme A
DG(22:0/i-18:0/0:0) + Isodocosanoyl-CoA => TG(22:0/i-18:0/i-22:0) + Coenzyme A
DG(22:0/i-18:0/0:0) + Isotetracosanoyl-CoA => TG(22:0/i-18:0/i-24:0) + Coenzyme A
DG(22:0/i-19:0/0:0) + Isononadecanoyl-CoA => TG(22:0/i-19:0/i-19:0) + Coenzyme A
DG(22:0/i-19:0/0:0) + Isoeicosanoyl-CoA => TG(22:0/i-19:0/i-20:0) + Coenzyme A
DG(22:0/i-19:0/0:0) + Isoheneicosanoyl-CoA => TG(22:0/i-19:0/i-21:0) + Coenzyme A
DG(22:0/i-19:0/0:0) + Isodocosanoyl-CoA => TG(22:0/i-19:0/i-22:0) + Coenzyme A
DG(22:0/i-19:0/0:0) + Isotetracosanoyl-CoA => TG(22:0/i-19:0/i-24:0) + Coenzyme A
DG(22:0/i-20:0/0:0) + Isoeicosanoyl-CoA => TG(22:0/i-20:0/i-20:0) + Coenzyme A
DG(22:0/i-20:0/0:0) + Isoheneicosanoyl-CoA => TG(22:0/i-20:0/i-21:0) + Coenzyme A
DG(22:0/i-20:0/0:0) + Isodocosanoyl-CoA => TG(22:0/i-20:0/i-22:0) + Coenzyme A
DG(22:0/i-20:0/0:0) + Isotetracosanoyl-CoA => TG(22:0/i-20:0/i-24:0) + Coenzyme A
DG(22:0/i-21:0/0:0) + Isoheneicosanoyl-CoA => TG(22:0/i-21:0/i-21:0) + Coenzyme A
DG(22:0/i-21:0/0:0) + Isodocosanoyl-CoA => TG(22:0/i-21:0/i-22:0) + Coenzyme A
DG(22:0/i-21:0/0:0) + Isotetracosanoyl-CoA => TG(22:0/i-21:0/i-24:0) + Coenzyme A
DG(22:0/i-22:0/0:0) + Isodocosanoyl-CoA => TG(22:0/i-22:0/i-22:0) + Coenzyme A
DG(22:0/i-22:0/0:0) + Isotetracosanoyl-CoA => TG(22:0/i-22:0/i-24:0) + Coenzyme A
DG(22:0/i-24:0/0:0) + Isotetracosanoyl-CoA => TG(22:0/i-24:0/i-24:0) + Coenzyme A
DG(8:0/12:0/0:0) + Anteisotridecanoyl-CoA => TG(8:0/12:0/a-13:0) + Coenzyme A
DG(8:0/12:0/0:0) + Anteisopentadecanoyl-CoA => TG(8:0/12:0/a-15:0) + Coenzyme A
DG(8:0/12:0/0:0) + Anteisoheptadecanoyl-CoA => TG(8:0/12:0/a-17:0) + Coenzyme A
DG(8:0/12:0/0:0) + Anteisoheneicosanoyl-CoA => TG(8:0/12:0/a-21:0) + Coenzyme A
DG(8:0/12:0/0:0) + Anteisopentacosanoyl-CoA => TG(8:0/12:0/a-25:0) + Coenzyme A
DG(8:0/12:0/0:0) + Isododecanoyl-CoA => TG(8:0/12:0/i-12:0) + Coenzyme A
DG(8:0/12:0/0:0) + Isotridecanoyl-CoA => TG(8:0/12:0/i-13:0) + Coenzyme A
DG(8:0/12:0/0:0) + Isotetradecanoyl-CoA => TG(8:0/12:0/i-14:0) + Coenzyme A
DG(8:0/12:0/0:0) + Isopentadecanoyl-CoA => TG(8:0/12:0/i-15:0) + Coenzyme A
DG(8:0/12:0/0:0) + Isohexadecanoyl-CoA => TG(8:0/12:0/i-16:0) + Coenzyme A
DG(8:0/12:0/0:0) + Isoheptadecanoyl-CoA => TG(8:0/12:0/i-17:0) + Coenzyme A
DG(8:0/12:0/0:0) + Isooctadecanoyl-CoA => TG(8:0/12:0/i-18:0) + Coenzyme A
DG(8:0/12:0/0:0) + Isononadecanoyl-CoA => TG(8:0/12:0/i-19:0) + Coenzyme A
DG(8:0/12:0/0:0) + Isoeicosanoyl-CoA => TG(8:0/12:0/i-20:0) + Coenzyme A
DG(8:0/12:0/0:0) + Isoheneicosanoyl-CoA => TG(8:0/12:0/i-21:0) + Coenzyme A
DG(8:0/12:0/0:0) + Isodocosanoyl-CoA => TG(8:0/12:0/i-22:0) + Coenzyme A
DG(8:0/12:0/0:0) + Isotetracosanoyl-CoA => TG(8:0/12:0/i-24:0) + Coenzyme A
DG(8:0/13:0/0:0) + Anteisotridecanoyl-CoA => TG(8:0/13:0/a-13:0) + Coenzyme A
DG(8:0/13:0/0:0) + Anteisopentadecanoyl-CoA => TG(8:0/13:0/a-15:0) + Coenzyme A
DG(8:0/13:0/0:0) + Anteisoheptadecanoyl-CoA => TG(8:0/13:0/a-17:0) + Coenzyme A
DG(8:0/13:0/0:0) + Anteisoheneicosanoyl-CoA => TG(8:0/13:0/a-21:0) + Coenzyme A
DG(8:0/13:0/0:0) + Anteisopentacosanoyl-CoA => TG(8:0/13:0/a-25:0) + Coenzyme A
DG(8:0/13:0/0:0) + Isododecanoyl-CoA => TG(8:0/13:0/i-12:0) + Coenzyme A
DG(8:0/13:0/0:0) + Isotridecanoyl-CoA => TG(8:0/13:0/i-13:0) + Coenzyme A
DG(8:0/13:0/0:0) + Isotetradecanoyl-CoA => TG(8:0/13:0/i-14:0) + Coenzyme A
DG(8:0/13:0/0:0) + Isopentadecanoyl-CoA => TG(8:0/13:0/i-15:0) + Coenzyme A
DG(8:0/13:0/0:0) + Isohexadecanoyl-CoA => TG(8:0/13:0/i-16:0) + Coenzyme A
DG(8:0/13:0/0:0) + Isoheptadecanoyl-CoA => TG(8:0/13:0/i-17:0) + Coenzyme A
DG(8:0/13:0/0:0) + Isooctadecanoyl-CoA => TG(8:0/13:0/i-18:0) + Coenzyme A
DG(8:0/13:0/0:0) + Isononadecanoyl-CoA => TG(8:0/13:0/i-19:0) + Coenzyme A
DG(8:0/13:0/0:0) + Isoeicosanoyl-CoA => TG(8:0/13:0/i-20:0) + Coenzyme A
DG(8:0/13:0/0:0) + Isoheneicosanoyl-CoA => TG(8:0/13:0/i-21:0) + Coenzyme A
DG(8:0/13:0/0:0) + Isodocosanoyl-CoA => TG(8:0/13:0/i-22:0) + Coenzyme A
DG(8:0/13:0/0:0) + Isotetracosanoyl-CoA => TG(8:0/13:0/i-24:0) + Coenzyme A
DG(8:0/14:0/0:0) + Anteisotridecanoyl-CoA => TG(8:0/14:0/a-13:0) + Coenzyme A
DG(8:0/14:0/0:0) + Anteisopentadecanoyl-CoA => TG(8:0/14:0/a-15:0) + Coenzyme A
DG(8:0/14:0/0:0) + Anteisoheptadecanoyl-CoA => TG(8:0/14:0/a-17:0) + Coenzyme A
DG(8:0/14:0/0:0) + Anteisoheneicosanoyl-CoA => TG(8:0/14:0/a-21:0) + Coenzyme A
DG(8:0/14:0/0:0) + Anteisopentacosanoyl-CoA => TG(8:0/14:0/a-25:0) + Coenzyme A
DG(8:0/14:0/0:0) + Isododecanoyl-CoA => TG(8:0/14:0/i-12:0) + Coenzyme A
DG(8:0/14:0/0:0) + Isotridecanoyl-CoA => TG(8:0/14:0/i-13:0) + Coenzyme A
DG(8:0/14:0/0:0) + Isotetradecanoyl-CoA => TG(8:0/14:0/i-14:0) + Coenzyme A
DG(8:0/14:0/0:0) + Isopentadecanoyl-CoA => TG(8:0/14:0/i-15:0) + Coenzyme A
DG(8:0/14:0/0:0) + Isohexadecanoyl-CoA => TG(8:0/14:0/i-16:0) + Coenzyme A